# Cardiolipin Biosynthesis CL(i-13:0/a-13:0/i-22:0/i-22:0)[rac] (PW573381)

Organism: Bos taurus
Category: Metabolic
Propagated by homology from PW363587

## Description
Cardiolipin (CL) is an important component of the inner mitochondrial membrane where it constitutes about 20% of the total lipid composition. It is essential for the optimal function of numerous enzymes that are involved in mitochondrial energy metabolism (Wikipedia). Cardiolipin biosynthesis occurs mainly in the mitochondria, but there also exists an alternative synthesis route for CDP-diacylglycerol that takes place in the endoplasmic reticulum. This second route may supplement this pathway. All membrane-localized enzymes are coloured dark green in the image. First, dihydroxyacetone phosphate (or glycerone phosphate) from glycolysis is used by the cytosolic enzyme glycerol-3-phosphate dehydrogenase [NAD(+)] to synthesize sn-glycerol 3-phosphate. Second, the mitochondrial outer membrane enzyme glycerol-3-phosphate acyltransferase esterifies an acyl-group to the sn-1 position of sn-glycerol 3-phosphate to form 1-acyl-sn-glycerol 3-phosphate (lysophosphatidic acid or LPA). Third, the enzyme 1-acyl-sn-glycerol-3-phosphate acyltransferase converts LPA into phosphatidic acid (PA or 1,2-diacyl-sn-glycerol 3-phosphate) by esterifying an acyl-group to the sn-2 position of the glycerol backbone. PA is then transferred to the inner mitochondrial membrane to continue cardiolipin synthesis. Fourth, magnesium-dependent phosphatidate cytidylyltransferase catalyzes the conversion of PA into CDP-diacylglycerol. Fifth, CDP-diacylglycerol--glycerol-3-phosphate 3-phosphatidyltransferase synthesizes phosphatidylglycerophosphate (PGP). Sixth, phosphatidylglycerophosphatase and protein-tyrosine phosphatase dephosphorylates PGP to form phosphatidylglycerol (PG). Last, cardiolipin synthase catalyzes the synthesis of cardiolipin by transferring a phosphatidyl group from a second CDP-diacylglycerol to PG. It requires a divalent metal cation cofactor.

## Reactions among these elements
1. Dihydroxyacetone phosphate + NADH => Glycerol 3-phosphate + NAD; catalyst: Glycerol-3-phosphate dehydrogenase [NAD(+)], cytoplasmic (GPD1)
2. Isotridecanoyl-CoA + Glycerol 3-phosphate => Coenzyme A + LysoPA(i-13:0/0:0); catalyst: Glycerol-3-phosphate acyltransferase
3. LysoPA(i-13:0/0:0) + Anteisotridecanoyl-CoA => PA(i-13:0/a-13:0) + Coenzyme A; catalyst: 1-Acyl-sn-glycerol-3-phosphate acyltransferase epsilon
4. Cytidine triphosphate + PA(i-13:0/a-13:0) => Pyrophosphate + CDP-DG(i-13:0/a-13:0); catalyst: Phosphatidate cytidylyltransferase 2
5. CDP-DG(i-13:0/a-13:0) + Glycerol 3-phosphate => PGP(i-13:0/a-13:0) + Cytidine monophosphate; catalyst: CDP-diacylglycerol--glycerol-3-phosphate 3-phosphatidyltransferase, mitochondrial

## Proteins
Glycerol-3-phosphate dehydrogenase [NAD(+)], cytoplasmic (GPD1, Q5EA88); Glycerol-3-phosphate dehydrogenase [NAD(+)], cytoplasmic (GPD1, Q2HJE6); Phosphatidate cytidylyltransferase 2 (CDS2, A0JNC1); CDP-diacylglycerol--glycerol-3-phosphate 3-phosphatidyltransferase, mitochondrial (PGS1, Q2KJ28); Glycerol-3-phosphate acyltransferase; 1-Acyl-sn-glycerol-3-phosphate acyltransferase epsilon; Phosphatidylglycerophosphatase and protein-tyrosine phosphatase 1; Cardiolipin synthase

## Genes in the diagram
GPAM, AGPAT4, PTPMT1, CRLS1

## Metabolites
Anteisotridecanoyl-CoA; CDP-DG(i-13:0/a-13:0); CDP-DG(i-22:0/i-22:0); Coenzyme A; Cytidine monophosphate; Cytidine triphosphate; Dihydroxyacetone phosphate; Glycerol 3-phosphate; Hydrogen Ion; Isotridecanoyl-CoA; LysoPA(i-13:0/0:0); NAD; NADH; PA(i-13:0/a-13:0); PG(16:0/16:0); PGP(i-13:0/a-13:0); Phosphate; Pyrophosphate; Water